Lysine biosynthesis - Brucella suis bv. 2 PT09172
KEGG pathway bsuv00300
Organism: Brucella suis bv. 2 PT09172 (Prokaryotes > Bacteria > Alphaproteobacteria > Brucella)
Derived from the reference map by orthology, which does not show that the pathway is active here.
Class: Metabolism > Amino acid metabolism

[Lysine biosynthesis, succinyl-DAP pathway, aspartate => lysine (module M00016, complete in this genome)]
1. L-Aspartate => 4-Phospho-L-aspartate. ATP + L-Aspartate <=> ADP + 4-Phospho-L-aspartate (R00480, EC 2.7.2.4). Catalysed by aspartate kinase: BSPT2_I1673.
2. 4-Phospho-L-aspartate => L-Aspartate 4-semialdehyde. L-Aspartate 4-semialdehyde + Orthophosphate + NADP+ <=> 4-Phospho-L-aspartate + NADPH + H+ (R02291, EC 1.2.1.11). Catalysed by aspartate-semialdehyde dehydrogenase: asd (BSPT2_II0828).
3. L-Aspartate 4-semialdehyde => (2S,4S)-4-Hydroxy-2,3,4,5-tetrahydrodipicolinate. L-Aspartate 4-semialdehyde + Pyruvate <=> (2S,4S)-4-Hydroxy-2,3,4,5-tetrahydrodipicolinate + H2O (R10147, EC 4.3.3.7). Catalysed by 4-hydroxy-tetrahydrodipicolinate synthase: dapA (BSPT2_I1059), BSPT2_II0361.
4. (2S,4S)-4-Hydroxy-2,3,4,5-tetrahydrodipicolinate => 2,3,4,5-Tetrahydrodipicolinate. 2,3,4,5-Tetrahydrodipicolinate + NAD+ + H2O <=> (2S,4S)-4-Hydroxy-2,3,4,5-tetrahydrodipicolinate + NADH + H+ (R04198, EC 1.17.1.8). Catalysed by 4-hydroxy-tetrahydrodipicolinate reductase: dapB (BSPT2_II1004). Alternatively: 2,3,4,5-Tetrahydrodipicolinate + NADP+ + H2O <=> (2S,4S)-4-Hydroxy-2,3,4,5-tetrahydrodipicolinate + NADPH + H+ (R04199, EC 1.17.1.8). Catalysed by 4-hydroxy-tetrahydrodipicolinate reductase: dapB.
5. 2,3,4,5-Tetrahydrodipicolinate => N-Succinyl-2-L-amino-6-oxoheptanedioate. Succinyl-CoA + 2,3,4,5-Tetrahydrodipicolinate + H2O <=> CoA + N-Succinyl-2-L-amino-6-oxoheptanedioate (R04365, EC 2.3.1.117). Catalysed by 2,3,4,5-tetrahydropyridine-2,6-dicarboxylate N-succinyltransferase: dapD (BSPT2_II0983).
6. N-Succinyl-2-L-amino-6-oxoheptanedioate <=> N-Succinyl-LL-2,6-diaminoheptanedioate. N-Succinyl-LL-2,6-diaminoheptanedioate + 2-Oxoglutarate <=> N-Succinyl-2-L-amino-6-oxoheptanedioate + L-Glutamate (R04475, EC 2.6.1.17). Catalysed by acetylornithine/N-succinyldiaminopimelate aminotransferase: argD (BSPT2_I0320).
7. N-Succinyl-LL-2,6-diaminoheptanedioate => LL-2,6-Diaminoheptanedioate. N-Succinyl-LL-2,6-diaminoheptanedioate + H2O <=> Succinate + LL-2,6-Diaminoheptanedioate (R02734, EC 3.5.1.18). Catalysed by succinyl-diaminopimelate desuccinylase: dapE (BSPT2_II0985).
8. LL-2,6-Diaminoheptanedioate <=> meso-2,6-Diaminoheptanedioate (R02735, EC 5.1.1.7). Catalysed by diaminopimelate epimerase: dapF (BSPT2_I1733).
9. meso-2,6-Diaminoheptanedioate => L-Lysine. meso-2,6-Diaminoheptanedioate <=> L-Lysine + CO2 (R00451, EC 4.1.1.20). Catalysed by diaminopimelate decarboxylase: BSPT2_I1784.

[Further reactions]
  meso-2,6-Diaminoheptanedioate => UDP-N-acetylmuramoyl-L-alanyl-gamma-D-glutamyl-meso-2,6-diaminopimelate. ATP + UDP-N-acetylmuramoyl-L-alanyl-D-glutamate + meso-2,6-Diaminoheptanedioate <=> ADP + Orthophosphate + UDP-N-acetylmuramoyl-L-alanyl-gamma-D-glutamyl-meso-2,6-diaminopimelate (R02788, EC 6.3.2.13). Catalysed by UDP-N-acetylmuramoyl-L-alanyl-D-glutamate--2,6-diaminopimelate ligase: murE (BSPT2_I1452).
  UDP-N-acetylmuramoyl-L-alanyl-gamma-D-glutamyl-meso-2,6-diaminopimelate => UDP-N-acetylmuramoyl-L-alanyl-D-glutamyl-6-carboxy-L-lysyl-D-alanyl-D-alanine. ATP + UDP-N-acetylmuramoyl-L-alanyl-gamma-D-glutamyl-meso-2,6-diaminopimelate + D-Alanyl-D-alanine <=> ADP + Orthophosphate + UDP-N-acetylmuramoyl-L-alanyl-D-glutamyl-6-carboxy-L-lysyl-D-alanyl-D-alanine (R04617, EC 6.3.2.10). Catalysed by UDP-N-acetylmuramoyl-tripeptide--D-alanyl-D-alanine ligase: BSPT2_I1451.
  L-Homoserine <=> L-Aspartate 4-semialdehyde. L-Homoserine + NAD+ <=> L-Aspartate 4-semialdehyde + NADH + H+ (R01773, EC 1.1.1.3). Catalysed by homoserine dehydrogenase: BSPT2_I0422.
  L-Homoserine <=> L-Aspartate 4-semialdehyde. L-Homoserine + NADP+ <=> L-Aspartate 4-semialdehyde + NADPH + H+ (R01775, EC 1.1.1.3). Catalysed by homoserine dehydrogenase: BSPT2_I0422.

[Modules complete in this genome]
  Lysine biosynthesis, succinyl-DAP pathway, aspartate => lysine (M00016)
